Nucleotide Salvage Pathway in an organism or community that the file does not name
Subsystem of iJO1366 (lgerlin/xfas-metabolic-model), a genome-scale metabolic model of an organism or community that the file does not name. It holds 139 reactions.
The model file names no subsystems; reactions are grouped by the subsystem or pathway that their identifiers have in BiGG, VMH, KEGG or MetaCyc, so a group may be only a fragment of its pathway.

- H2O + H+ + GTP → Ammonium + XTP in the cytoplasm. GTP amine hydrolysis (spontaneous), no gene assigned.
- H2O + XTP → XDP + H+ + Phosphate in the cytoplasm. nucleoside-triphosphatase (XTP) (EC 3.6.1), no gene assigned.
- H2O + XTP → Diphosphate + H+ + Xanthosine 5'-phosphate in the cytoplasm. Nucleoside triphosphate pyrophosphorylase (xtp) (EC 3.6.1.-, 3.6.1.66), no gene assigned.
- H2O + Xanthosine 5'-phosphate → Xanthosine + Phosphate in the cytoplasm. 5'-nucleotidase (XMP) (EC 3.1.3.5), no gene assigned.
- Xanthosine + Phosphate ⇌ alpha-D-Ribose 1-phosphate + Xanthine in the cytoplasm. purine-nucleoside phosphorylase (Xanthosine) (EC 2.4.2.-, 2.4.2.1), no gene assigned.
- Inosine + Phosphate ⇌ Hypoxanthine + alpha-D-Ribose 1-phosphate in the cytoplasm. purine-nucleoside phosphorylase (Inosine) (EC 2.4.2.1, 2.4.2.15), no gene assigned.
- Deoxyinosine + Phosphate ⇌ Hypoxanthine + 2-Deoxy-D-ribose 1-phosphate in the cytoplasm. purine-nucleoside phosphorylase (Deoxyinosine) (EC 2.4.2.1, 2.4.2.4), no gene assigned.
- Deoxyguanosine + Phosphate ⇌ 2-Deoxy-D-ribose 1-phosphate + Guanine in the cytoplasm. purine-nucleoside phosphorylase (Deoxyguanosine) (EC 2.4.2.1, 2.4.2.4), no gene assigned.
- Deoxyadenosine + Phosphate ⇌ Adenine + 2-Deoxy-D-ribose 1-phosphate in the cytoplasm. purine-nucleoside phosphorylase (Deoxyadenosine) (EC 2.4.2.1), no gene assigned.
- Thymidine + Phosphate ⇌ Thymine + 2-Deoxy-D-ribose 1-phosphate in the cytoplasm. thymidine phosphorylase (EC 2.4.2.2, 2.4.2.4), no gene assigned.
- Deoxyuridine + Phosphate ⇌ Uracil + 2-Deoxy-D-ribose 1-phosphate in the cytoplasm. deoxyuridine phosphorylase (EC 2.4.2.1, 2.4.2.2, 2.4.2.3), no gene assigned.
- NADH + O2 + H+ + Uracil → NAD+ + Ureidoacrylate peracid in the cytoplasm. pyrimidine oxygenase, no gene assigned.
- H2O + Ureidoacrylate peracid → H+ + Peroxyaminoacrylate + Carbamate in the cytoplasm. peroxyureidoacrylate hydrolase (EC 3.5.1.110), no gene assigned.
- Carbamate + 2 H+ → Ammonium + CO2 in the cytoplasm. carbamate deaminase (EC 3.5.1.110, 4.2.1.104), no gene assigned.
- NADH + Peroxyaminoacrylate → H2O + NAD+ + 3-Aminoacrylate in the cytoplasm. peroxyaminoacrylate reductase, no gene assigned.
- H2O + H+ + 3-Aminoacrylate → Malonate semialdehyde + Ammonium in the cytoplasm. 3-aminoacrylate hydrolase (EC 3.5.1.-), no gene assigned.
- H+ + Malonate semialdehyde + NADPH → NADP+ + 3-Hydroxypropanoate in the cytoplasm. malonic semialdehyde reductase (EC 1.1.1.-, 1.1.1.298), no gene assigned.
- Uridine + Phosphate ⇌ Uracil + alpha-D-Ribose 1-phosphate in the cytoplasm. pyrimidine-nucleoside phosphorylase (uracil) (EC 2.4.2.2, 2.4.2.3), no gene assigned.
- Guanosine + Phosphate ⇌ alpha-D-Ribose 1-phosphate + Guanine in the cytoplasm. purine-nucleoside phosphorylase (Guanosine) (EC 2.4.2.1, 2.4.2.15), no gene assigned.
- 5-Phospho-alpha-D-ribose 1-diphosphate + Guanine → Diphosphate + GMP in the cytoplasm. guanine phosphoribosyltransferase (EC 2.4.2.22, 2.4.2.7, 2.4.2.8), no gene assigned.
- H2O + GMP → Guanosine + Phosphate in the cytoplasm. 5'-nucleotidase (GMP) (EC 3.1.3.5), no gene assigned.
- Guanosine + ATP → H+ + ADP + GMP in the cytoplasm. guanosine kinase (EC 2.7.1.73), no gene assigned.
- ATP + GMP ⇌ ADP + GDP in the cytoplasm. guanylate kinase (GMP:ATP) (EC 2.7.4.8), no gene assigned.
- H2O + H+ + Guanine → Ammonium + Xanthine in the cytoplasm. guanine deaminase (EC 3.5.4.3), no gene assigned.
- 5-Phospho-alpha-D-ribose 1-diphosphate + Xanthine → Diphosphate + Xanthosine 5'-phosphate in the cytoplasm. xanthine phosphoribosyltransferase (EC 2.4.2.22, 2.4.2.8), no gene assigned.
- H2O + Xanthine + NAD+ → NADH + H+ + Urate in the cytoplasm. xanthine dehydrogenase (EC 1.17.1.4), no gene assigned.
- Phosphate + Adenosine ⇌ alpha-D-Ribose 1-phosphate + Adenine in the cytoplasm. purine-nucleoside phosphorylase (Adenosine) (EC 2.4.2.1), no gene assigned.
- 5-Phospho-alpha-D-ribose 1-diphosphate + Adenine → AMP + Diphosphate in the cytoplasm. adenine phosphoribosyltransferase (EC 2.4.2.7, 2.4.2.8), no gene assigned.
- H2O + H+ + Adenine → Hypoxanthine + Ammonium in the cytoplasm. adenine deaminase (EC 3.5.4.2), no gene assigned.
- Hypoxanthine + 5-Phospho-alpha-D-ribose 1-diphosphate → Diphosphate + IMP in the cytoplasm. hypoxanthine phosphoribosyltransferase (Hypoxanthine) (EC 2.4.2.8), no gene assigned.
- H2O + IMP → Inosine + Phosphate in the cytoplasm. 5'-nucleotidase (IMP) (EC 3.1.3.5, 3.1.3.99), no gene assigned.
- ATP + Inosine → IMP + H+ + ADP in the cytoplasm. insosine kinase (EC 2.7.1.73), no gene assigned.
- H2O + Inosine → Hypoxanthine + D-Ribose in the cytoplasm. Inosine hydrolase (EC 3.2.2.1, 3.2.2.2, 3.2.2.8), no gene assigned.
- Hypoxanthine + H2O + NAD+ → NADH + H+ + Xanthine in the cytoplasm. hypoxanthine dehydrogenase (EC 1.17.1.4), no gene assigned.
- Uracil + 5-Phospho-alpha-D-ribose 1-diphosphate → Diphosphate + UMP in the cytoplasm. uracil phosphoribosyltransferase (EC 2.4.2.9), no gene assigned.
- H2O + UMP → Uridine + Phosphate in the cytoplasm. 5'-nucleotidase (UMP) (EC 3.1.3.5), no gene assigned.
- Uridine + GTP → UMP + GDP + H+ in the cytoplasm. uridine kinase (GTP:Uridine) (EC 2.7.1.48), no gene assigned.
- ATP + UMP ⇌ ADP + UDP in the cytoplasm. UMP kinase (EC 2.7.4.14, 2.7.4.22, 2.7.4.4), no gene assigned.
- NAD+ + 5,6-dihydrouracil ⇌ NADH + H+ + Uracil in the cytoplasm. dihydrouracil dehydrogenase (NAD) (EC 1.3.1.1), no gene assigned.
- Xanthosine + H2O → Xanthine + D-Ribose in the cytoplasm. Xanthosine hydrolase (EC 3.2.2.1), no gene assigned.
- dTMP + H2O → Phosphate + Thymidine in the periplasm. 5'-nucleotidase (dTMP) (EC 3.1.3.35, 3.1.3.5, 3.1.3.89), no gene assigned.
- AMP + ATP ⇌ 2 ADP in the cytoplasm. adenylate kinase (EC 2.7.4.3), no gene assigned.
- AMP + GTP ⇌ ADP + GDP in the cytoplasm. adentylate kinase (GTP) (EC 2.7.4.10, 2.7.4.4), no gene assigned.
- H2O + GMP → Phosphate + Guanosine in the periplasm. 5'-nucleotidase (GMP) (EC 3.1.3.5), no gene assigned.
- 2 H+ + GTP + 2 Flavodoxin reduced → H2O + dGTP + 2 flavodoxin semi oxidized in the cytoplasm. ribonucleoside-triphosphate reductase (GTP) (flavodoxin), no gene assigned.
- dGTP + H2O → dGMP + Diphosphate + H+ in the cytoplasm. Nucleoside triphosphate pyrophosphorylase (dgtp) (EC 3.6.1.-, 3.6.1.19, 3.6.1.9), no gene assigned.
- dGMP + H2O → Deoxyguanosine + Phosphate in the cytoplasm. 5'-nucleotidase (dGMP) (EC 3.1.3.5, 3.1.3.89), no gene assigned.
- dGMP + ATP ⇌ dGDP + ADP in the cytoplasm. deoxyguanylate kinase (dGMP:ATP) (EC 2.7.4.12, 2.7.4.13, 2.7.4.8), no gene assigned.
- dGDP + ATP ⇌ dGTP + ADP in the cytoplasm. nucleoside-diphosphate kinase (ATP:dGDP) (EC 2.7.4.6), no gene assigned.
- dGTP + H2O → Deoxyguanosine + Inorganic triphosphate in the cytoplasm. Nucleoside triphosphate tripolyhydrolase (EC 3.1.5.1), no gene assigned.
- H+ + Nicotinate D-ribonucleotide + ATP ⇌ Diphosphate + Deamino-NAD+ in the cytoplasm. nicotinate-nucleotide adenylyltransferase (EC 2.7.7.1, 2.7.7.18), no gene assigned.
- 2',3'-Cyclic UMP + H2O → 3'-UMP + H+ in the periplasm. 2',3'-cyclic-nucleotide phosphodiesterase (UMP) (periplasm) (EC 3.1.4.16), no gene assigned.
- 3'-UMP + H2O → Phosphate + Uridine in the periplasm. 3'-nucleotidase (UMP) (periplasm) (EC 3.1.3.6), no gene assigned.
- AMP + H2O → Adenine + alpha-D-Ribose 5-phosphate in the cytoplasm. AMP nucleosidase (EC 3.2.2.4), no gene assigned.
- dUMP + H2O → Phosphate + Deoxyuridine in the periplasm. 5'-nucleotidase (dUMP) (EC 3.1.3.5, 3.1.3.89), no gene assigned.
- dAMP + H2O → Deoxyadenosine + Phosphate in the periplasm. 5'-nucleotidase (dAMP) (EC 3.1.3.5, 3.1.3.89), no gene assigned.
- H2O + GTP → Diphosphate + H+ + GMP in the cytoplasm. Nucleoside triphosphate pyrophosphorylase (gtp) (EC 3.6.1.-, 3.6.1.8, 3.6.1.9), no gene assigned.
- GTP → Diphosphate + 3',5'-Cyclic GMP in the cytoplasm. guanylate cyclase (EC 4.6.1.1, 4.6.1.2), no gene assigned.
- H2O + 3',5'-Cyclic GMP → GMP + H+ in the cytoplasm. 3',5'-cyclic-nucleotide phosphodiesterase (EC 3.1.4.17, 3.1.4.35), no gene assigned.
- H2O + GTP → GDP + H+ + Phosphate in the cytoplasm. nucleoside-triphosphatase (GTP) (EC 3.6.1.15, 3.6.1.5, 3.6.5.1), no gene assigned.
- H2O + ATP → AMP + Diphosphate + H+ in the cytoplasm. Nucleoside triphosphate pyrophosphorylase (atp) (EC 3.6.1.8, 3.6.1.9), no gene assigned.
- 2',3'-Cyclic GMP + H2O → 3'-GMP + H+ in the periplasm. 2',3'-cyclic-nucleotide phosphodiesterase (GMP) (periplasm) (EC 3.1.4.16), no gene assigned.
- 3'-GMP + H2O → Phosphate + Guanosine in the periplasm. 3'-nucleotidase (GMP) (periplasm) (EC 3.1.3.6), no gene assigned.
- AMP + H2O → Phosphate + Adenosine in the cytoplasm. 5'-nucleotidase (AMP) (EC 3.1.3.5), no gene assigned.
- H2O + H+ + Adenosine → Ammonium + Inosine in the cytoplasm. Adenosine deaminase (EC 3.5.4.4), no gene assigned.
- ATP + Adenosine → AMP + H+ + ADP in the cytoplasm. adenosine kinase (EC 2.7.1.20, 2.7.1.74), no gene assigned.
- H2O + CMP → Cytidine + Phosphate in the cytoplasm. 5'-nucleotidase (CMP) (EC 3.1.3.5, 3.1.3.91), no gene assigned.
- H2O + H+ + Cytidine → Uridine + Ammonium in the cytoplasm. cytidine deaminase (EC 3.5.4.5), no gene assigned.
- Cytidine + GTP → CMP + GDP + H+ in the cytoplasm. cytidine kinase (GTP) (EC 2.7.1.213, 2.7.1.48), no gene assigned.
- P1,P5-Bis(5'-adenosyl) pentaphosphate + H2O → 2 H+ + ADP + ATP in the cytoplasm. Ap5A hydrolase (EC 3.6.1.61), no gene assigned.
- Xanthosine 5'-phosphate + H2O → Phosphate + Xanthosine in the periplasm. 5'-nucleotidase (XMP) (EC 3.1.3.5), no gene assigned.
- 2 H+ + 2 Flavodoxin reduced + ATP → H2O + dATP + 2 flavodoxin semi oxidized in the cytoplasm. ribonucleoside-triphosphate reductase (ATP) (flavodoxin), no gene assigned.
- H2O + dATP → Diphosphate + H+ + dAMP in the cytoplasm. Nucleoside triphosphate pyrophosphorylase (datp) (EC 3.6.1.19, 3.6.1.9), no gene assigned.
- ATP + dAMP ⇌ ADP + dADP in the cytoplasm. deoxyadenylate kinase (EC 2.7.4.11, 2.7.4.13, 2.7.4.3), no gene assigned.
- ATP + dADP ⇌ ADP + dATP in the cytoplasm. nucleoside-diphosphate kinase (ATP:dADP) (EC 2.7.4.6), no gene assigned.
- H2O + dATP + H+ → Ammonium + dITP in the cytoplasm. dATP amine hydrolysis (spontaneous), no gene assigned.
- H2O + dITP → dIDP + H+ + Phosphate in the cytoplasm. nucleoside-triphosphatase (dITP), no gene assigned.
- H2O + dITP → Diphosphate + H+ + dIMP in the cytoplasm. Nucleoside triphosphate pyrophosphorylase (ditp) (EC 3.6.1.-, 3.6.1.66), no gene assigned.
- H2O + dIMP → Deoxyinosine + Phosphate in the cytoplasm. 5'-nucleotidase (dIMP), no gene assigned.
- H2O + dAMP → Deoxyadenosine + Phosphate in the cytoplasm. 5'-nucleotidase (dAMP) (EC 3.1.3.5, 3.1.3.89), no gene assigned.
- H2O + Deoxyadenosine + H+ → Deoxyinosine + Ammonium in the cytoplasm. Deoxyadenosine deaminase (EC 3.5.4.4), no gene assigned.
- H2O + UMP → Phosphate + Uridine in the periplasm. 5'-nucleotidase (UMP) (EC 3.1.3.5), no gene assigned.
- H2O + GTP → Guanosine + Inorganic triphosphate in the cytoplasm. Nucleoside triphosphate tripolyhydrolase, no gene assigned.
- AMP + H2O → Adenosine + Phosphate in the periplasm. 5'-nucleotidase (AMP) (EC 3.1.3.5), no gene assigned.
- 2',3'-Cyclic CMP + H2O → 3'-cmp + H+ in the periplasm. 2',3'-cyclic-nucleotide phosphodiesterase (CMP) (periplasm) (EC 3.1.4.16), no gene assigned.
- 3'-cmp + H2O → Cytidine + Phosphate in the periplasm. 3'-nucleotidase (CMP) (periplasm) (EC 3.1.3.6), no gene assigned.
- 2 ATP + H+ → P1,P4-Bis(5'-adenosyl) tetraphosphate + Diphosphate in the cytoplasm. Ap4A synthetase (EC 2.7.7), no gene assigned.
- P1,P4-Bis(5'-adenosyl) tetraphosphate + H2O → 2 ADP + 2 H+ in the cytoplasm. Ap4A hydrolase (EC 3.6.1.41), no gene assigned.
- ATP + CMP ⇌ ADP + CDP in the cytoplasm. cytidylate kinase (CMP) (EC 2.7.4.14, 2.7.4.25), no gene assigned.
- glutaredoxin (reduced) + CDP → dCDP + H2O + glutaredoxin (oxidized) in the cytoplasm. ribonucleoside-diphosphate reductase (CDP) (glutaredoxin), no gene assigned.
- dCMP + ATP ⇌ dCDP + ADP in the cytoplasm. cytidylate kinase (dCMP) (EC 2.7.4.13, 2.7.4.14, 2.7.4.25), no gene assigned.
- dCDP + ATP ⇌ dCTP + ADP in the cytoplasm. nucleoside-diphosphate kinase (ATP:dCDP) (EC 2.7.4.6), no gene assigned.
- dCTP + H2O + H+ → dUTP + Ammonium in the cytoplasm. dCTP deaminase (EC 3.5.4.13), no gene assigned.
- dUTP + H2O → Diphosphate + dUMP + H+ in the cytoplasm. dUTP diphosphatase (EC 3.6.1.-, 3.6.1.23, 3.6.1.9), no gene assigned.
- dUMP + H2O → Deoxyuridine + Phosphate in the cytoplasm. 5'-nucleotidase (dUMP) (EC 3.1.3.5, 3.1.3.89), no gene assigned.
- ATP + Deoxyuridine → dUMP + H+ + ADP in the cytoplasm. deoxyuridine kinase (ATP:Deoxyuridine) (EC 2.7.1.145, 2.7.1.21), no gene assigned.
- dUMP + 5,10-Methylenetetrahydrofolate → dTMP + 7,8-Dihydrofolate in the cytoplasm. thymidylate synthase (EC 2.1.1.45), no gene assigned.
- dTMP + ATP ⇌ ADP + dTDP in the cytoplasm. dTMP kinase (EC 2.7.4.12, 2.7.4.13, 2.7.4.9), no gene assigned.
- dTDP + ATP ⇌ ADP + dTTP in the cytoplasm. nucleoside-diphosphate kinase (ATP:dTDP) (EC 2.7.4.6), no gene assigned.
- H2O + dTTP → Diphosphate + H+ + dTMP in the cytoplasm. Nucleoside triphosphate pyrophosphorylase (dttp) (EC 3.6.1.19, 3.6.1.9), no gene assigned.
- H2O + dTMP → Thymidine + Phosphate in the cytoplasm. 5'-nucleotidase (dTMP) (EC 3.1.3.35, 3.1.3.5, 3.1.3.89), no gene assigned.
- Thymidine + ATP → H+ + ADP + dTMP in the cytoplasm. thymidine kinase (ATP:thymidine) (EC 2.7.1.145, 2.7.1.21), no gene assigned.
- dUDP + ATP ⇌ dUTP + ADP in the cytoplasm. nucleoside-diphosphate kinase (ATP:dUDP) (EC 2.7.4.6), no gene assigned.
- dCTP + H2O → Diphosphate + H+ + dCMP in the cytoplasm. Nucleoside triphosphate pyrophosphorylase (dctp) (EC 3.6.1.12, 3.6.1.65, 3.6.1.9), no gene assigned.
- H2O + dCMP → Deoxycytidine + Phosphate in the cytoplasm. 5'-nucleotidase (dCMP) (EC 3.1.3.5, 3.1.3.89), no gene assigned.
- H2O + Deoxycytidine + H+ → Ammonium + Deoxyuridine in the cytoplasm. deoxycytidine deaminase (EC 3.5.4.5), no gene assigned.
- Reduced thioredoxin + CDP → dCDP + H2O + Oxidized thioredoxin in the cytoplasm. ribonucleoside-diphosphate reductase (CDP) (EC 1.17.4.1), no gene assigned.
- ATP + CDP ⇌ CTP + ADP in the cytoplasm. nucleoside-diphosphate kinase (ATP:CDP) (EC 2.7.4.6), no gene assigned.
- CTP + H2O → H+ + Phosphate + CDP in the cytoplasm. nucleoside-triphosphatase (CTP) (EC 3.6.1.15, 3.6.1.5), no gene assigned.
- CTP + H2O → Diphosphate + CMP + H+ in the cytoplasm. Nucleoside triphosphate pyrophosphorylase (ctp) (EC 3.6.1.65, 3.6.1.8, 3.6.1.9), no gene assigned.
- 2 H+ + CTP + 2 Flavodoxin reduced → dCTP + H2O + 2 flavodoxin semi oxidized in the cytoplasm. ribonucleoside-triphosphate reductase (CTP) (flavodoxin), no gene assigned.
- IMP + H2O → Phosphate + Inosine in the periplasm. 5'-nucleotidase (IMP) (EC 3.1.3.5, 3.1.3.99), no gene assigned.
- H2O + CMP → Cytosine + alpha-D-Ribose 5-phosphate in the cytoplasm. CMP nucleosidase (EC 3.2.2.10), no gene assigned.
- H2O + H+ + Cytosine → Uracil + Ammonium in the cytoplasm. Cytosine deaminase (EC 3.5.4.1), no gene assigned.
- dCMP + H2O → Phosphate + Deoxycytidine in the periplasm. 5'-nucleotidase (dCMP) (EC 3.1.3.5, 3.1.3.89), no gene assigned.
- glutaredoxin (reduced) + UDP → H2O + dUDP + glutaredoxin (oxidized) in the cytoplasm. ribonucleoside-diphosphate reductase (UDP) (glutaredoxin), no gene assigned.
- glutaredoxin (reduced) + GDP → H2O + dGDP + glutaredoxin (oxidized) in the cytoplasm. ribonucleoside-diphosphate reductase (GDP) (glutaredoxin), no gene assigned.
- H2O + P1,P4-Bis(5'-guanosyl) tetraphosphate → 2 GDP + 2 H+ in the cytoplasm. Gp4G hydrolase, no gene assigned.
- ADP + glutaredoxin (reduced) → H2O + dADP + glutaredoxin (oxidized) in the cytoplasm. ribonucleoside-diphosphate reductase (ADP) (glutaredoxin), no gene assigned.
- Reduced thioredoxin + GDP → H2O + Oxidized thioredoxin + dGDP in the cytoplasm. ribonucleoside-diphosphate reductase (GDP) (EC 1.17.4.1), no gene assigned.
- Reduced thioredoxin + ADP → H2O + dADP + Oxidized thioredoxin in the cytoplasm. ribonucleoside-diphosphate reductase (ADP) (EC 1.17.4.1), no gene assigned.
- Reduced thioredoxin + UDP → H2O + Oxidized thioredoxin + dUDP in the cytoplasm. ribonucleoside-diphosphate reductase (UDP) (EC 1.17.4.1), no gene assigned.
- H2O + CMP → Cytidine + Phosphate in the periplasm. 5'-nucleotidase (CMP) (EC 3.1.3.5, 3.1.3.91), no gene assigned.
- ATP → Diphosphate + cAMP in the cytoplasm. adenylate cyclase (EC 4.6.1.1), no gene assigned.
- H2O + cAMP → AMP + H+ in the cytoplasm. 3',5'-cyclic-nucleotide phosphodiesterase (EC 3.1.4.17, 3.1.4.53), no gene assigned.
- H2O + H+ + ATP → ITP + Ammonium in the cytoplasm. ATP amine hydrolysis (spontaneous) (EC 3.5.4.17, 3.5.4.18), no gene assigned.
- H2O + ITP → H+ + Phosphate + IDP in the cytoplasm. nucleoside-triphosphatase (ITP) (EC 3.6.1, 3.6.1.5), no gene assigned.
- AMP + ITP ⇌ IDP + ADP in the cytoplasm. adentylate kinase (ITP), no gene assigned.
- H2O + ITP → Diphosphate + IMP + H+ in the cytoplasm. Nucleoside triphosphate pyrophosphorylase (itp) (EC 3.6.1.-, 3.6.1.8, 3.6.1.9), no gene assigned.
- dGMP + H2O → Phosphate + Deoxyguanosine in the periplasm. 5'-nucleotidase (dGMP) (EC 3.1.3.5, 3.1.3.89), no gene assigned.
- ATP + UDP ⇌ UTP + ADP in the cytoplasm. nucleoside-diphosphate kinase (ATP:UDP) (EC 2.7.4.6), no gene assigned.
- UTP + H2O → Diphosphate + UMP + H+ in the cytoplasm. Nucleoside triphosphate pyrophosphorylase (utp) (EC 3.6.1.8, 3.6.1.9), no gene assigned.
- UTP + 2 H+ + 2 Flavodoxin reduced → H2O + dUTP + 2 flavodoxin semi oxidized in the cytoplasm. ribonucleoside-triphosphate reductase (UTP) (flavodoxin), no gene assigned.
- ATP + GDP ⇌ ADP + GTP in the cytoplasm. nucleoside-diphosphate kinase (ATP:GDP) (EC 2.7.4.6), no gene assigned.
- H2O + 2',3'-Cyclic AMP → H+ + 3'-AMP in the periplasm. 2',3'-cyclic-nucleotide phosphodiesterase (AMP) (periplasm) (EC 3.1.4.16), no gene assigned.
- H2O + 3'-AMP → Adenosine + Phosphate in the periplasm. 3'-nucleotidase (AMP) (periplasm) (EC 3.1.3.6), no gene assigned.
- dIMP + H2O → Phosphate + Deoxyinosine in the periplasm. 5'-nucleotidase (dIMP) (periplasm), no gene assigned.
- GTP + H2O → Phosphate + GDP + H+ in the periplasm. nucleoside-triphosphatase (GTP) (periplasm) (EC 3.6.1.15, 3.6.1.5, 3.6.5.1), no gene assigned.
- H2O + ADPribose → AMP + 2 H+ + alpha-D-Ribose 5-phosphate in the cytoplasm. ADPribose diphosphatase (EC 3.6.1.13), no gene assigned.